A KEGG organism pathway
Organism: Pseudomonas sp. CCOS 191 (Prokaryotes > Bacteria > other Gammaproteobacteria > Pseudomonas) (part 7 of 9)
Genes are placed on KEGG's reference pathway by orthology. The organism may not use every step.

Further reactions:
- Pyridoxine <=> Pyridoxine phosphate. ATP + Pyridoxine <=> ADP + Pyridoxine phosphate (R01909, EC 2.7.1.35). Catalysed by pyridoxine kinase: pdxY (CCOS191_5252).
- Hydroxypyruvate <=> 2-Hydroxy-3-oxopropanoate (R01394, EC 5.3.1.22). Catalysed by hydroxypyruvate isomerase: hyi (CCOS191_3719).
- Glycine <=> L-2-Amino-3-oxobutanoic acid. Acetyl-CoA + Glycine <=> CoA + L-2-Amino-3-oxobutanoic acid (R00371, EC 2.3.1.29). Catalysed by glycine C-acetyltransferase: CCOS191_4059.
- Glycine <=> L-Threonine. L-Threonine <=> Glycine + Acetaldehyde (R00751, EC 4.1.2.48). Catalysed by threonine aldolase: ltaE (CCOS191_5006).
- Glycine <=> Hydrogen cyanide. Glycine + 2 Acceptor <=> Hydrogen cyanide + CO2 + 2 Reduced acceptor (R05704, EC 1.4.99.5). Catalysed by hydrogen cyanide synthase HcnA: hcnA (CCOS191_5265); hydrogen cyanide synthase HcnB: hcnB (CCOS191_5264); hydrogen cyanide synthase HcnC: hcnC (CCOS191_5263).
- Ammonia <=> Carbamoyl phosphate. ATP + Ammonia + HCO3- <=> ADP + Carbamoyl phosphate + H2O (R00150, EC 2.7.2.2). Catalysed by carbamate kinase: arcC (CCOS191_1004).
- alpha-Aminopropiononitrile <=> Alanine. alpha-Aminopropiononitrile + 2 H2O <=> Alanine + Ammonia (R03542, EC 3.5.5.1). Catalysed by nitrilase: CCOS191_1903.
- gamma-Amino-gamma-cyanobutanoate <=> Glutamate. gamma-Amino-gamma-cyanobutanoate + 2 H2O <=> Glutamate + Ammonia (R01887, EC 3.5.5.1). Catalysed by nitrilase: CCOS191_1903.
- Oxaloacetate <=> Pyruvate. Oxaloacetate <=> Pyruvate + CO2 (R00217, EC 4.1.1.112). Catalysed by oxaloacetate decarboxylase: CCOS191_4259.
- Pyruvate <=> (S)-Lactate. (S)-Lactate + 2 Ferricytochrome c <=> Pyruvate + 2 Ferrocytochrome c + 2 H+ (R00196, EC 1.1.2.3). Catalysed by L-lactate dehydrogenase (cytochrome): lldD (CCOS191_0667).
- Acetate <=> Acetyl adenylate. ATP + Acetate <=> Diphosphate + Acetyl adenylate (R00316, EC 6.2.1.1). Catalysed by acetyl-CoA synthetase: acsA2, acsA1b, CCOS191_1698.
- Acetyl adenylate <=> Acetyl-CoA. Acetyl adenylate + CoA <=> AMP + Acetyl-CoA (R00236, EC 6.2.1.1). Catalysed by acetyl-CoA synthetase: acsA2, acsA1b, CCOS191_1698.
- Acetaldehyde <=> Acetate. Acetaldehyde + NADP+ + H2O <=> Acetate + NADPH + H+ (R00711, EC 1.2.1.-). Catalysed by aldehyde dehydrogenase: aldA (CCOS191_4776).
- Acetaldehyde <=> Phosphonoacetaldehyde. Phosphonoacetaldehyde + H2O <=> Acetaldehyde + Orthophosphate (R00747, EC 3.11.1.1). Catalysed by phosphonoacetaldehyde hydrolase: phnX (CCOS191_1692).
- D-Ribose 1,5-bisphosphate <=> 5-Phospho-alpha-D-ribose 1-diphosphate. D-Ribose 1,5-bisphosphate + ATP <=> 5-Phospho-alpha-D-ribose 1-diphosphate + ADP (R06836, EC 2.7.4.23). Catalysed by ribose 1,5-bisphosphokinase: phnN (CCOS191_1446).
- (R)-Lactate <=> Methylglyoxal. (R)-Lactate <=> Methylglyoxal + H2O (R09796, EC 4.2.1.130). Catalysed by D-lactate dehydratase / protein deglycase: hchA (CCOS191_3061).
- Pyruvate <=> Acetyl-CoA. Pyruvate + CoA + NAD+ <=> Acetyl-CoA + CO2 + NADH + H+ (R00209, EC 1.2.1.104). Catalysed by pyruvate dehydrogenase E1 component: pdhA (CCOS191_4422), aceE (CCOS191_4985); dihydrolipoyl dehydrogenase: lpdV, lpdG, lpd3; pyruvate dehydrogenase E2 component (dihydrolipoyllysine-residue acetyltransferase): aceF (CCOS191_4986).
- Pyruvate <=> (R)-Lactate. (R)-Lactate + Acceptor <=> Pyruvate + Reduced acceptor (R00297, EC 1.1.99.6). Catalysed by D-lactate dehydrogenase: CCOS191_0666.
- Pyruvate <=> (R)-Lactate. (R)-Lactate + NAD+ <=> Pyruvate + NADH + H+ (R00704, EC 1.1.1.28). Catalysed by D-lactate dehydrogenase: ddh (CCOS191_1296).
- Pyruvate <=> L-Cysteine. L-Cysteine + H2O <=> Hydrogen sulfide + Pyruvate + Ammonia (R00782, EC 4.4.1.1). Catalysed by cystathionine gamma-lyase: metC, CCOS191_4038.
- L-Cystine <=> Thiocysteine. L-Cystine + H2O <=> Pyruvate + Ammonia + Thiocysteine (R02408, EC 4.4.1.1). Catalysed by cystathionine gamma-lyase: metC, CCOS191_4038.
- L-Cysteate <=> 3-Sulfopyruvate. L-Cysteate + 2-Oxoglutarate <=> 3-Sulfopyruvate + L-Glutamate (R02433, EC 2.6.1.1). Catalysed by aspartate aminotransferase: phhC.
- D-Alanine <=> D-Alanyl-D-alanine. ATP + 2 D-Alanine <=> ADP + Orthophosphate + D-Alanyl-D-alanine (R01150, EC 6.3.2.4). Catalysed by D-alanine-D-alanine ligase: ddl (CCOS191_4391).
- Pyruvate <=> Mercaptopyruvate. Mercaptopyruvate + Thioredoxin <=> Hydrogen sulfide + Pyruvate + Thioredoxin disulfide (R03105, EC 2.8.1.2). Catalysed by thiosulfate/3-mercaptopyruvate sulfurtransferase: sseA (CCOS191_0349), rhdA (CCOS191_0579).
- 3-Sulfinylpyruvate <=> 3-Sulfino-L-alanine. 3-Sulfino-L-alanine + 2-Oxoglutarate <=> 3-Sulfinylpyruvate + L-Glutamate (R02619, EC 2.6.1.1). Catalysed by aspartate aminotransferase: phhC.
- L-Cysteine + [Enzyme]-cysteine <=> [Enzyme]-S-sulfanylcysteine. [Enzyme]-cysteine + L-Cysteine <=> [Enzyme]-S-sulfanylcysteine + L-Alanine (R07460, EC 2.8.1.7). Catalysed by cysteine desulfurase: iscS1 (CCOS191_0931), iscS2 (CCOS191_2942).
- Mercaptopyruvate <=> L-Cysteine. L-Cysteine + 2-Oxoglutarate <=> Mercaptopyruvate + Glutamate (R00896, EC 2.6.1.1). Catalysed by aspartate aminotransferase: phhC.
- Phosphoenolpyruvate <=> Pyruvate. Nucleoside triphosphate + Pyruvate <=> NDP + Phosphoenolpyruvate (R02320, EC 2.7.1.40). Catalysed by pyruvate kinase: pyk, pykA.
- Oxaloacetate <=> L-Aspartate. L-Aspartate + H2O + Oxygen <=> Oxaloacetate + Ammonia + Hydrogen peroxide (R00357, EC 1.4.3.16). Catalysed by L-aspartate oxidase: nadB.
- Glyoxylate <=> Glycolate. Glycolate + NAD+ <=> Glyoxylate + NADH + H+ (R00717, EC 1.1.1.29). Catalysed by glycerate dehydrogenase: hprA.
- 2-Oxoglutarate <=> Succinyl-CoA. 2-Oxoglutarate + CoA + NAD+ <=> Succinyl-CoA + CO2 + NADH + H+ (R08549, EC 1.2.1.105). Catalysed by 2-oxoglutarate dehydrogenase E1 component: sucA; dihydrolipoyl dehydrogenase: lpdV, lpdG, lpd3; 2-oxoglutarate dehydrogenase E2 component (dihydrolipoamide succinyltransferase): sucB.
- D-Glutamate <=> D-Glutamine. D-Glutamine + H2O <=> D-Glutamate + Ammonia (R01579, EC 3.5.1.2, 3.5.1.38). Catalysed by glutaminase: glsA; glutamin-(asparagin-)ase: ansB.
- 5'-Methylthioadenosine <=> 5'-S-Methyl-5'-thioinosine. 5'-Methylthioadenosine + H2O <=> 5'-S-Methyl-5'-thioinosine + Ammonia (R09660, EC 3.5.4.31). Catalysed by 5-methylthioadenosine/S-adenosylhomocysteine deaminase: mtaD (CCOS191_3885).
- Succinate semialdehyde <=> 2,4-Dihydroxyhept-2-enedioate. Succinate semialdehyde + Pyruvate <=> 2,4-Dihydroxyhept-2-enedioate (R01647, EC 4.1.2.52). Catalysed by 4-hydroxy-2-oxoheptanedioate aldolase: hpcH (CCOS191_2713).
- 2-Methylpropanoyl-CoA <=> 2-Methylprop-2-enoyl-CoA. 2-Methylpropanoyl-CoA + Acceptor <=> 2-Methylprop-2-enoyl-CoA + Reduced acceptor (R02661, EC 1.3.8.1, 1.3.8.7). Catalysed by butyryl-CoA dehydrogenase: mmgC1; acyl-CoA dehydrogenase: Acad10a, CCOS191_2912, ACAD10b, CCOS191_3739.
- 2-Methylprop-2-enoyl-CoA <=> (S)-3-Hydroxyisobutyryl-CoA. 2-Methylprop-2-enoyl-CoA + H2O <=> (S)-3-Hydroxyisobutyryl-CoA (R04224, EC 4.2.1.17). Catalysed by enoyl-CoA hydratase: fadB1, paaF; 3-hydroxyacyl-CoA dehydrogenase / enoyl-CoA hydratase / 3-hydroxybutyryl-CoA epimerase / enoyl-CoA isomerase: fadB.
- (S)-3-Hydroxyisobutyrate <=> (S)-Methylmalonate semialdehyde. (S)-3-Hydroxyisobutyrate + NAD+ <=> (S)-Methylmalonate semialdehyde + NADH + H+ (R05066, EC 1.1.1.31). Catalysed by 3-hydroxyisobutyrate dehydrogenase: hibA (CCOS191_4681).
- (S)-Methylmalonate semialdehyde <=> Propanoyl-CoA. (S)-Methylmalonate semialdehyde + CoA + NAD+ <=> Propanoyl-CoA + CO2 + NADH + H+ (R00935, EC 1.2.1.27). Catalysed by malonate-semialdehyde dehydrogenase (acetylating) / methylmalonate-semialdehyde dehydrogenase: mmsA, ALDH6A1.
- (S)-Methylmalonate semialdehyde <=> L-3-Aminoisobutanoate. L-Alanine + (S)-Methylmalonate semialdehyde <=> Pyruvate + L-3-Aminoisobutanoate (R04187, EC 2.6.1.18). Catalysed by beta-alanine--pyruvate transaminase: CCOS191_0809.
- 2-Methylpropanoyl-CoA <=> [Dihydrolipoyllysine-residue (2-methylpropanoyl)transferase] S-(2-methylpropanoyl)dihydrolipoyllysine. 2-Methylpropanoyl-CoA + Enzyme N6-(dihydrolipoyl)lysine <=> CoA + [Dihydrolipoyllysine-residue (2-methylpropanoyl)transferase] S-(2-methylpropanoyl)dihydrolipoyllysine (R02662, EC 2.3.1.168). Catalysed by 2-oxoisovalerate dehydrogenase E2 component (dihydrolipoyl transacylase): bkdB.
- D-Phenylalanine <=> Phenylpyruvate. D-Phenylalanine + H2O + Quinone <=> Phenylpyruvate + Ammonia + Hydroquinone (R01374, EC 1.4.5.1). Catalysed by D-amino-acid dehydrogenase: dadA2 (CCOS191_3747), dadA (CCOS191_5166).
- Phenylpyruvate <=> 2-Hydroxyphenylacetate. Phenylpyruvate + Oxygen <=> 2-Hydroxyphenylacetate + CO2 (R01372, EC 1.13.11.27). Catalysed by 4-hydroxyphenylpyruvate dioxygenase: hpd.
- 2-Phenylacetamide <=> Phenylacetic acid. 2-Phenylacetamide + H2O <=> Phenylacetic acid + Ammonia (R02540, EC 3.5.1.4). Catalysed by amidase: CCOS191_3132.
- Phenylacetic acid <=> Phenylacetaldehyde. Phenylacetaldehyde + NAD+ + H2O <=> Phenylacetic acid + NADH + H+ (R02536, EC 1.2.1.39). Catalysed by phenylacetaldehyde dehydrogenase: dhaS (CCOS191_2323), feaB (CCOS191_2762).
- L-Phenylalanine <=> N-Acetyl-L-phenylalanine. Acetyl-CoA + L-Phenylalanine <=> CoA + N-Acetyl-L-phenylalanine (R00693, EC 2.3.1.53). Catalysed by L-phenylalanine/L-methionine N-acetyltransferase: CCOS191_2503.
- L-Phenylalanine <=> 2-Phenylacetamide. L-Phenylalanine + Oxygen <=> 2-Phenylacetamide + CO2 (R00698, EC 1.11.1.21). Catalysed by catalase-peroxidase: katG (CCOS191_3089).
- L-Phenylalanine <=> Phenethylamine. L-Phenylalanine <=> Phenethylamine + CO2 (R00699, EC 4.1.1.28). Catalysed by aromatic-L-amino-acid/L-tryptophan decarboxylase: ELI5.
- L-Phenylalanine <=> L-Tyrosine. Tetrahydrobiopterin + L-Phenylalanine + Oxygen <=> Dihydrobiopterin + L-Tyrosine + H2O (R01795, EC 1.14.16.1). Catalysed by phenylalanine-4-hydroxylase: phhA (CCOS191_1425).
- 4-Hydroxyphenylacetaldehyde <=> 4-Hydroxyphenylacetate. 4-Hydroxyphenylacetaldehyde + NAD+ + H2O <=> 4-Hydroxyphenylacetate + NADH + H+ (R02695, EC 1.2.1.39). Catalysed by phenylacetaldehyde dehydrogenase: dhaS, feaB.
- 4-Hydroxyphenylacetate <=> 3,4-Dihydroxyphenylacetate. 4-Hydroxyphenylacetate + Oxygen + NADH + H+ <=> 3,4-Dihydroxyphenylacetate + NAD+ + H2O (R02698, EC 1.14.14.9). Catalysed by 4-hydroxyphenylacetate 3-hydroxylase, reductase component: C1-hpah; 4-hydroxyphenylacetate 3-monooxygenase: C2-hpah (CCOS191_2761).
- Mandelonitrile <=> Prunasin. Prunasin + H2O <=> Mandelonitrile + D-Glucose (R02558, EC 3.2.1.21). Catalysed by beta-glucosidase: bglX (CCOS191_4242).
- Prunasin <=> Amygdalin. Prunasin + D-Glucose <=> Amygdalin + H2O (R02985, EC 3.2.1.21). Catalysed by beta-glucosidase: bglX.
- Quercetin <=> Isoquercitrin. Isoquercitrin + H2O <=> Quercetin + beta-D-Glucose (R13065, EC 3.2.1.21). Catalysed by beta-glucosidase: bglX.
- 4-Coumaryl alcohol <=> p-Hydroxyphenyl lignin (R04007, EC 1.11.1.21). Catalysed by catalase-peroxidase: katG.
- Coniferyl alcohol <=> Guaiacyl lignin (R02596, EC 1.11.1.21). Catalysed by catalase-peroxidase: katG.
- Sinapyl alcohol <=> Syringyl lignin (R03919, EC 1.11.1.21). Catalysed by catalase-peroxidase: katG.
- Itaconate <=> Itaconyl-CoA. ATP + Itaconate + CoA <=> ADP + Orthophosphate + Itaconyl-CoA (R02404, EC 6.2.1.5). Catalysed by succinyl-CoA synthetase alpha subunit: sucD; succinyl-CoA synthetase beta subunit: sucC.
- GTP <=> GMP. GTP + H2O <=> GMP + Diphosphate (R00426, EC 3.6.1.9). Catalysed by nucleoside triphosphate diphosphatase: mazG.
- GTP <=> Guanosine 3'-diphosphate 5'-triphosphate. ATP + GTP <=> AMP + Guanosine 3'-diphosphate 5'-triphosphate (R00429, EC 2.7.6.5). Catalysed by GTP pyrophosphokinase: relA (CCOS191_1302); GTP diphosphokinase / guanosine-3',5'-bis(diphosphate) 3'-diphosphatase: spoT (CCOS191_5197).
- Guanosine 3'-diphosphate 5'-triphosphate <=> Guanosine 3',5'-bis(diphosphate). Guanosine 3'-diphosphate 5'-triphosphate + H2O <=> Guanosine 3',5'-bis(diphosphate) + Orthophosphate (R03409, EC 3.6.1.11, 3.6.1.40). Catalysed by exopolyphosphatase / guanosine-5'-triphosphate,3'-diphosphate pyrophosphatase: ppx (CCOS191_5115).
- Guanosine 3',5'-bis(diphosphate) <=> GDP. Guanosine 3',5'-bis(diphosphate) + H2O <=> GDP + Diphosphate (R00336, EC 3.1.7.2). Catalysed by GTP diphosphokinase / guanosine-3',5'-bis(diphosphate) 3'-diphosphatase: spoT.
- GDP <=> GTP. GTP + Pyruvate <=> GDP + Phosphoenolpyruvate (R00430, EC 2.7.1.40). Catalysed by pyruvate kinase: pyk, pykA.
- GTP <=> 3',5'-Cyclic GMP. GTP <=> 3',5'-Cyclic GMP + Diphosphate (R00434, EC 4.6.1.1). Catalysed by adenylate cyclase, class 1: CCOS191_0151.
- 3',5'-Cyclic GMP <=> GMP. 3',5'-Cyclic GMP + H2O <=> GMP (R01234, EC 3.1.4.17). Catalysed by 3',5'-cyclic-nucleotide phosphodiesterase: CCOS191_3551.
- Guanine <=> GMP. GMP + Diphosphate <=> Guanine + 5-Phospho-alpha-D-ribose 1-diphosphate (R01229, EC 2.4.2.22, 2.4.2.8). Catalysed by hypoxanthine phosphoribosyltransferase: CCOS191_4556; xanthine phosphoribosyltransferase: xpt (CCOS191_5161).
- Xanthine <=> Xanthosine 5'-phosphate. Xanthosine 5'-phosphate + Diphosphate <=> Xanthine + 5-Phospho-alpha-D-ribose 1-diphosphate (R02142, EC 2.4.2.22, 2.4.2.8). Catalysed by hypoxanthine phosphoribosyltransferase: CCOS191_4556; xanthine phosphoribosyltransferase: xpt.
- Xanthosine 5'-phosphate <=> Xanthosine. Xanthosine 5'-phosphate + H2O <=> Xanthosine + Orthophosphate (R02719, EC 3.1.3.5). Catalysed by 5'-nucleotidase: CCOS191_2340; 5'/3'-nucleotidase: surE.
- Xanthosine <=> Xanthine. Xanthosine + Orthophosphate <=> Xanthine + alpha-D-Ribose 1-phosphate (R02297, EC 2.4.2.1). Catalysed by purine/pyrimidine-nucleoside phosphorylase: CCOS191_3669.
- dGTP <=> dGMP. dGTP + H2O <=> dGMP + Diphosphate (R01855, EC 3.6.1.-). Catalysed by XTP/dITP diphosphohydrolase: CCOS191_0366.
- dGTP <=> Deoxyguanosine. dGTP + H2O <=> Deoxyguanosine + Triphosphate (R01856, EC 3.1.5.1). Catalysed by dGTPase: dgt2 (CCOS191_3624).
- Deoxyguanosine <=> dGMP. dGMP + H2O <=> Deoxyguanosine + Orthophosphate (R01968, EC 3.1.3.5). Catalysed by 5'-nucleotidase: CCOS191_2340; 5'/3'-nucleotidase: surE.
- Dihydrofolate <=> Folate. Dihydrofolate + NAD+ <=> Folate + NADH + H+ (R02235, EC 1.5.1.3). Catalysed by dihydrofolate reductase: CCOS191_5028.
- Folate <=> Tetrahydrofolate. Tetrahydrofolate + 2 NAD+ <=> Folate + 2 NADH + 2 H+ (R00937, EC 1.5.1.3). Catalysed by dihydrofolate reductase: CCOS191_5028.
- Tetrahydrofolate <=> 10-Formyltetrahydrofolate. 10-Formyltetrahydrofolate + H2O <=> Formate + Tetrahydrofolate (R00944, EC 3.5.1.10). Catalysed by formyltetrahydrofolate deformylase: purU1 (CCOS191_4285), purU2 (CCOS191_5000).
- Folinic acid <=> 5,10-Methenyltetrahydrofolate. ATP + Folinic acid + H+ <=> ADP + Orthophosphate + 5,10-Methenyltetrahydrofolate (R02301, EC 6.3.3.2). Catalysed by 5-formyltetrahydrofolate cyclo-ligase: CCOS191_0205.
- Tetrahydrofolate <=> 10-Formyltetrahydrofolate. L-Methionyl-tRNA + 10-Formyltetrahydrofolate <=> Tetrahydrofolate + N-Formylmethionyl-tRNA (R03940, EC 2.1.2.9). Catalysed by methionyl-tRNA formyltransferase: fmt (CCOS191_0023).
- Tetrahydrofolate <=> 5,10-Methenyltetrahydrofolate. 5'-Phosphoribosylglycinamide + 5,10-Methenyltetrahydrofolate + H2O <=> 5'-Phosphoribosyl-N-formylglycinamide + Tetrahydrofolate (R04326, EC 2.1.2.2). Catalysed by phosphoribosylglycinamide formyltransferase 1: purN.
- Folate <=> Tetrahydrofolate. Tetrahydrofolate + 2 NADP+ <=> Folate + 2 NADPH + 2 H+ (R00940, EC 1.5.1.3). Catalysed by dihydrofolate reductase: CCOS191_5028.
- Dihydrofolate <=> Folate. Dihydrofolate + NADP+ <=> Folate + NADPH + H+ (R02236, EC 1.5.1.3). Catalysed by dihydrofolate reductase: CCOS191_5028.
- L-Methionine <=> Methanethiol. O-Acetyl-L-homoserine + Methanethiol <=> L-Methionine + Acetate (R00651, EC 2.5.1.49). Catalysed by O-acetylhomoserine (thiol)-lyase: CCOS191_3159.
- Thiosulfate <=> Sulfite. Thiosulfate + Cyanide ion <=> Sulfite + Thiocyanate (R01931, EC 2.8.1.1). Catalysed by thiosulfate/3-mercaptopyruvate sulfurtransferase: sseA, rhdA; thiosulfate sulfurtransferase: glpE (CCOS191_4924).
- P1,P4-Bis(5'-adenosyl)tetraphosphate <=> ADP. P1,P4-Bis(5'-adenosyl)tetraphosphate + H2O <=> 2 ADP (R00125, EC 3.6.1.41). Catalysed by bis(5'-nucleosyl)-tetraphosphatase (symmetrical): apaH (CCOS191_4923).
- AMP <=> Adenine. AMP + H2O <=> Adenine + D-Ribose 5-phosphate (R00182, EC 3.2.2.4). Catalysed by AMP nucleosidase: amn (CCOS191_4733); pyrimidine/purine-5'-nucleotide nucleosidase: ygdH (CCOS191_2980).
- Adenosine <=> Adenine. Adenosine + Orthophosphate <=> Adenine + alpha-D-Ribose 1-phosphate (R01561, EC 2.4.2.1). Catalysed by purine-nucleoside/S-methyl-5'-thioadenosine phosphorylase / adenosine deaminase: CCOS191_0830; purine/pyrimidine-nucleoside phosphorylase: CCOS191_3669.
- AMP <=> Adenine. AMP + Diphosphate <=> Adenine + 5-Phospho-alpha-D-ribose 1-diphosphate (R00190, EC 2.4.2.7). Catalysed by adenine phosphoribosyltransferase: apt (CCOS191_3686).
- ATP <=> AMP. ATP + H2O <=> AMP + Diphosphate (R00087, EC 3.6.1.9). Catalysed by nucleoside triphosphate diphosphatase: mazG.
- ATP <=> 3',5'-Cyclic AMP. ATP <=> 3',5'-Cyclic AMP + Diphosphate (R00089, EC 4.6.1.1). Catalysed by adenylate cyclase, class 1: CCOS191_0151.
- 3',5'-Cyclic AMP <=> AMP. 3',5'-Cyclic AMP + H2O <=> AMP (R00191, EC 3.1.4.17, 3.1.4.53). Catalysed by 3',5'-cyclic-AMP phosphodiesterase: cpdA (CCOS191_0569); 3',5'-cyclic-nucleotide phosphodiesterase: CCOS191_3551.
- dATP <=> dADP. dATP + Pyruvate <=> dADP + Phosphoenolpyruvate (R01138, EC 2.7.1.40). Catalysed by pyruvate kinase: pyk, pykA.
- dADP <=> dAMP. ATP + dAMP <=> ADP + dADP (R01547, EC 2.7.4.3). Catalysed by adenylate kinase: adk.
- dAMP <=> Deoxyadenosine. dAMP + H2O <=> Deoxyadenosine + Orthophosphate (R02088, EC 3.1.3.5). Catalysed by 5'-nucleotidase: CCOS191_2340; 5'/3'-nucleotidase: surE.
- Methanesulfonic acid <=> Sulfite. Methanesulfonic acid + Reduced FMN + Oxygen <=> FMN + Sulfite + H2O + Formaldehyde (R10206, EC 1.14.14.34, 1.14.14.5). Catalysed by FMN reductase: ssuE (CCOS191_5098); alkanesulfonate monooxygenase: ssuD (CCOS191_5096).
- L-Methionine <=> Methanethiol. L-Methionine + H2O <=> Methanethiol + Ammonia + 2-Oxobutanoate (R00654, EC 4.4.1.11). Catalysed by methionine-gamma-lyase: mdeA (CCOS191_4423).
- L-Methionine <=> L-Methionine S-oxide. L-Methionine + Thioredoxin disulfide + H2O <=> L-Methionine S-oxide + Thioredoxin (R02025, EC 1.8.4.14). Catalysed by L-methionine (R)-S-oxide reductase: CCOS191_3793.
- Cob(I)yrinate a,c diamide <=> Adenosyl cobyrinate a,c diamide. Cob(I)yrinate a,c diamide + ATP <=> Adenosyl cobyrinate a,c diamide + Triphosphate (R05220, EC 2.5.1.17). Catalysed by cob(I)alamin adenosyltransferase: CCOS191_4379; cob(I)alamin adenosyltransferase: cobO.
- 1-(5'-Phosphoribosyl)-5-amino-4-imidazolecarboxamide <=> 5-Amino-4-imidazolecarboxyamide. 1-(5'-Phosphoribosyl)-5-amino-4-imidazolecarboxamide + Diphosphate <=> 5-Amino-4-imidazolecarboxyamide + 5-Phospho-alpha-D-ribose 1-diphosphate (R04378, EC 2.4.2.7). Catalysed by adenine phosphoribosyltransferase: apt.
- Hypoxanthine <=> Adenine. Adenine + H2O <=> Hypoxanthine + Ammonia (R01244, EC 3.5.4.2). Catalysed by adenine deaminase: CCOS191_0804.
- IMP <=> Hypoxanthine. IMP + Diphosphate <=> Hypoxanthine + 5-Phospho-alpha-D-ribose 1-diphosphate (R01132, EC 2.4.2.8). Catalysed by hypoxanthine phosphoribosyltransferase: CCOS191_4556.
- Dimethylallyl diphosphate <=> tRNA containing 6-isopentenyladenosine. Dimethylallyl diphosphate + tRNA adenine <=> Diphosphate + tRNA containing 6-isopentenyladenosine (R01122, EC 2.5.1.75). Catalysed by tRNA dimethylallyltransferase: miaA (CCOS191_0592).
- 3-Methyl-2-oxobutanoic acid <=> L-Valine. L-Valine + Pyruvate <=> 3-Methyl-2-oxobutanoic acid + L-Alanine (R01215, EC 2.6.1.66). Catalysed by alanine-synthesizing transaminase: alaA.
- 3-Methyl-2-oxobutanoic acid <=> L-Valine. L-Valine + H2O + NAD+ <=> 3-Methyl-2-oxobutanoic acid + Ammonia + NADH + H+ (R01434, EC 1.4.1.9). Catalysed by leucine dehydrogenase: ldh (CCOS191_4505).
- 3-Methyl-2-oxobutanoic acid <=> [Dihydrolipoyllysine-residue (2-methylpropanoyl)transferase] S-(2-methylpropanoyl)dihydrolipoyllysine. 3-Methyl-2-oxobutanoic acid + Enzyme N6-(lipoyl)lysine <=> [Dihydrolipoyllysine-residue (2-methylpropanoyl)transferase] S-(2-methylpropanoyl)dihydrolipoyllysine + CO2 (R01701, EC 1.2.4.4). Catalysed by 2-oxoisovalerate dehydrogenase E1 component subunit alpha: bkdA1; 2-oxoisovalerate dehydrogenase E1 component subunit beta: bkdA2.
- 2-Oxobutanoate <=> 2-(alpha-Hydroxypropyl)thiamine diphosphate. 2-Oxobutanoate + Thiamin diphosphate <=> 2-(alpha-Hydroxypropyl)thiamine diphosphate + CO2 (R10996, EC 1.2.4.4). Catalysed by 2-oxoisovalerate dehydrogenase E1 component subunit alpha: bkdA1; 2-oxoisovalerate dehydrogenase E1 component subunit beta: bkdA2.
- 2-(alpha-Hydroxypropyl)thiamine diphosphate <=> Enzyme N6-(S-propyldihydrolipoyl)lysine. 2-(alpha-Hydroxypropyl)thiamine diphosphate + Enzyme N6-(lipoyl)lysine <=> Enzyme N6-(S-propyldihydrolipoyl)lysine + Thiamin diphosphate (R10997, EC 1.2.4.4). Catalysed by 2-oxoisovalerate dehydrogenase E1 component subunit alpha: bkdA1; 2-oxoisovalerate dehydrogenase E1 component subunit beta: bkdA2.
- (S)-3-Methyl-2-oxopentanoic acid <=> L-Isoleucine. L-Isoleucine + NAD+ + H2O <=> (S)-3-Methyl-2-oxopentanoic acid + Ammonia + NADH + H+ (R02196, EC 1.4.1.9). Catalysed by leucine dehydrogenase: ldh.
- (S)-3-Methyl-2-oxopentanoic acid <=> [Dihydrolipoyllysine-residue (2-methylpropanoyl)transferase] S-(2-methylbutanoyl)dihydrolipoyllysine. (S)-3-Methyl-2-oxopentanoic acid + Enzyme N6-(lipoyl)lysine <=> [Dihydrolipoyllysine-residue (2-methylpropanoyl)transferase] S-(2-methylbutanoyl)dihydrolipoyllysine + CO2 (R04225, EC 1.2.4.4). Catalysed by 2-oxoisovalerate dehydrogenase E1 component subunit alpha: bkdA1; 2-oxoisovalerate dehydrogenase E1 component subunit beta: bkdA2.
- (S)-2-Methylbutanoyl-CoA <=> [Dihydrolipoyllysine-residue (2-methylpropanoyl)transferase] S-(2-methylbutanoyl)dihydrolipoyllysine. (S)-2-Methylbutanoyl-CoA + Enzyme N6-(dihydrolipoyl)lysine <=> CoA + [Dihydrolipoyllysine-residue (2-methylpropanoyl)transferase] S-(2-methylbutanoyl)dihydrolipoyllysine (R03174, EC 2.3.1.168). Catalysed by 2-oxoisovalerate dehydrogenase E2 component (dihydrolipoyl transacylase): bkdB.
- D-Fructose <=> D-Fructose 6-phosphate. ATP + D-Fructose <=> ADP + D-Fructose 6-phosphate (R00760, EC 2.7.1.4). Catalysed by fructokinase: CCOS191_3170.
- D-Fructose 1-phosphate <=> Glycerone phosphate. D-Fructose 1-phosphate <=> Glycerone phosphate + D-Glyceraldehyde (R02568, EC 4.1.2.13). Catalysed by fructose-bisphosphate aldolase, class II: fba.
- D-Fructose 1-phosphate <=> D-Fructose 1,6-bisphosphate. ATP + D-Fructose 1-phosphate <=> ADP + D-Fructose 1,6-bisphosphate (R13203, EC 2.7.1.56). Catalysed by 1-phosphofructokinase: fruK (CCOS191_4485).
- D-Fructose <=> D-Fructose 1-phosphate. Protein N(pi)-phospho-L-histidine + D-Fructose <=> Protein histidine + D-Fructose 1-phosphate (R03232, EC 2.7.1.202). Catalysed by fructose PTS system EIIBC or EIIC component: fruA (CCOS191_4484).
- beta-D-Glucose <=> beta-D-Glucose 6-phosphate. ATP + beta-D-Glucose <=> ADP + beta-D-Glucose 6-phosphate (R01600, EC 2.7.1.2). Catalysed by glucokinase: glk.
- CTP <=> CMP. CTP + H2O <=> CMP + Diphosphate (R00515, EC 3.6.1.9, 3.6.1.-). Catalysed by nucleoside triphosphate diphosphatase: mazG; nucleoside triphosphate pyrophosphatase: maf-1 (CCOS191_4351).
- CMP <=> Cytosine. CMP + H2O <=> Cytosine + D-Ribose 5-phosphate (R00510, EC 3.2.2.10). Catalysed by pyrimidine/purine-5'-nucleotide nucleosidase: ygdH.
- CMP <=> Cytidine. CMP + H2O <=> Cytidine + Orthophosphate (R00511, EC 3.1.3.5). Catalysed by 5'-nucleotidase: CCOS191_2340; 5'/3'-nucleotidase: surE.
- Uracil <=> Cytosine. Cytosine + H2O <=> Uracil + Ammonia (R00974, EC 3.5.4.1). Catalysed by cytosine/creatinine deaminase: CCOS191_1657; cytosine/creatinine deaminase: FCA1 (CCOS191_2798).
- Cytidine <=> Cytosine. Cytidine + Orthophosphate <=> Cytosine + alpha-D-Ribose 1-phosphate (R02296, EC 2.4.2.2). Catalysed by purine/pyrimidine-nucleoside phosphorylase: CCOS191_3669.
- CDP <=> CMP. ATP + CMP <=> ADP + CDP (R00512, EC 2.7.4.25). Catalysed by CMP/dCMP kinase: cmk (CCOS191_3879).
- dCTP <=> dUTP. dCTP + H2O <=> dUTP + Ammonia (R02325, EC 3.5.4.13). Catalysed by dCTP deaminase: dcd (CCOS191_1215).
- dUDP <=> dUMP. ATP + dUMP <=> ADP + dUDP (R02098, EC 2.7.4.9). Catalysed by dTMP kinase: tmk.
- L-Serine <=> Dehydroalanine. L-Serine <=> Dehydroalanine + H2O (R00590, EC 4.3.1.17). Catalysed by L-serine dehydratase: sdaA1, sdaA2, sdaA3; L-serine/L-threonine ammonia-lyase: Sdsl.
- L-Serine <=> 5,10-Methylenetetrahydromethanopterin. L-Serine + 5,6,7,8-Tetrahydromethanopterin <=> 5,10-Methylenetetrahydromethanopterin + Glycine + H2O (R09099, EC 2.1.2.1). Catalysed by glycine hydroxymethyltransferase: glyA2, glyA1.
- D-Glycerate <=> 2-Hydroxy-3-oxopropanoate. D-Glycerate + NAD+ <=> 2-Hydroxy-3-oxopropanoate + NADH + H+ (R01745, EC 1.1.1.60). Catalysed by 2-hydroxy-3-oxopropionate reductase: glxR (CCOS191_3720).
- D-Glycerate <=> 2-Hydroxy-3-oxopropanoate. D-Glycerate + NADP+ <=> 2-Hydroxy-3-oxopropanoate + NADPH + H+ (R01747, EC 1.1.1.60). Catalysed by 2-hydroxy-3-oxopropionate reductase: glxR.
- Chitin <=> N-Acetyl-D-glucosamine. Chitin + H2O <=> N-Acetyl-D-glucosamine + Chitin (R01206, EC 3.2.1.14). Catalysed by chitinase: CCOS191_3052.
- N-Acetyl-D-glucosamine <=> N-Acetyl-alpha-D-glucosamine 1-phosphate. N-Acetyl-D-glucosamine + ATP <=> N-Acetyl-alpha-D-glucosamine 1-phosphate + ADP (R08968, EC 2.7.1.162, 2.7.1.-). Catalysed by N-acetylmuramate 1-kinase: CCOS191_4917.
- Chitin <=> Chitobiose. Chitin + H2O <=> Chitobiose + Chitin (R02334, EC 3.2.1.14). Catalysed by chitinase: CCOS191_3052.
- Chitobiose <=> N-Acetyl-D-glucosamine. Chitobiose + H2O <=> 2 N-Acetyl-D-glucosamine (R00022, EC 3.2.1.52). Catalysed by beta-N-acetylhexosaminidase: nagZ (CCOS191_3582).
- Uroporphyrinogen I <=> Coproporphyrinogen I. Uroporphyrinogen I <=> Coproporphyrinogen I + 4 CO2 (R04972, EC 4.1.1.37). Catalysed by uroporphyrinogen decarboxylase: hemE.
- Protoporphyrin <=> Magnesium protoporphyrin. ATP + Protoporphyrin + Magnesium cation + H2O <=> ADP + Orthophosphate + Magnesium protoporphyrin + 2 H+ (R03877, EC 6.6.1.1). Catalysed by magnesium chelatase subunit I: CCOS191_2298.
- Heme <=> Heme O. Heme + H2O + trans,trans-Farnesyl diphosphate <=> Heme O + Diphosphate (R07411, EC 2.5.1.141). Catalysed by heme o synthase: cyoE1 (CCOS191_0067), cyoE2 (CCOS191_4461).
- Heme O <=> Heme A. Heme O + H2O + 2 Acceptor <=> Heme A + 2 Reduced acceptor (R07412, EC 1.17.99.9). Catalysed by heme a synthase: CCOS191_0066.
- Hydroxyproline <=> L-1-Pyrroline-3-hydroxy-5-carboxylate. Hydroxyproline + NAD+ <=> L-1-Pyrroline-3-hydroxy-5-carboxylate + NADH + H+ (R03291, EC 1.5.1.2). Catalysed by pyrroline-5-carboxylate reductase: proC.
- Hydroxyproline <=> L-1-Pyrroline-3-hydroxy-5-carboxylate. Hydroxyproline + NADP+ <=> L-1-Pyrroline-3-hydroxy-5-carboxylate + NADPH + H+ (R03293, EC 1.5.1.2). Catalysed by pyrroline-5-carboxylate reductase: proC.
- alpha-D-Ribose 1-phosphate <=> D-Ribose 5-phosphate (R01057, EC 5.4.2.2). Catalysed by phosphoglucomutase: celB; phosphomannomutase / phosphoglucomutase: algC.
- UMP <=> UTP. UTP + H2O <=> UMP + Diphosphate (R00662, EC 3.6.1.9, 3.6.1.-). Catalysed by nucleoside triphosphate diphosphatase: mazG; nucleoside triphosphate pyrophosphatase: maf-1; UTP pyrophosphatase: ygjP (CCOS191_0531).
- UMP <=> Uridine. UMP + H2O <=> Uridine + Orthophosphate (R00963, EC 3.1.3.5). Catalysed by 5'-nucleotidase: CCOS191_2340; 5'/3'-nucleotidase: surE.
- UMP <=> Uracil. UMP + Diphosphate <=> Uracil + 5-Phospho-alpha-D-ribose 1-diphosphate (R00966, EC 2.4.2.9). Catalysed by uracil phosphoribosyltransferase: upp (CCOS191_4557); pyrimidine operon attenuation protein / uracil phosphoribosyltransferase: pyrR (CCOS191_0490).
- UMP <=> Uracil. UMP + H2O <=> Uracil + D-Ribose 5-phosphate (R12955, EC 3.2.2.10). Catalysed by pyrimidine/purine-5'-nucleotide nucleosidase: ygdH.
- Riboflavin <=> FMN. FMN + H2O <=> Riboflavin + Orthophosphate (R00548, EC 3.1.3.102). Catalysed by FMN hydrolase / 5-amino-6-(5-phospho-D-ribitylamino)uracil phosphatase: CCOS191_0142.
- Thiamin diphosphate <=> Thiamin monophosphate. Thiamin diphosphate + H2O <=> Thiamin monophosphate + Orthophosphate (R00615, EC 3.6.1.-). Catalysed by ribosome biogenesis GTPase / thiamine phosphate phosphatase: rsgA.
- Thiamin diphosphate <=> Thiamin triphosphate. Thiamin diphosphate + ADP <=> Thiamin triphosphate + AMP (R11319, EC 2.7.4.3). Catalysed by adenylate kinase: adk.
- Inositol 1-phosphate <=> myo-Inositol. Inositol 1-phosphate + H2O <=> myo-Inositol + Orthophosphate (R01185, EC 3.1.3.25). Catalysed by myo-inositol-1(or 4)-monophosphatase: suhB.
- Triacylated phosphatidyl-myo-inositol dimannoside <=> Triacylated phosphatidyl-myo-inositol trimannoside. GDP-D-mannose + Triacylated phosphatidyl-myo-inositol dimannoside <=> GDP + Triacylated phosphatidyl-myo-inositol trimannoside (R11994, EC 2.4.1.-). Catalysed by alpha-1,6-mannosyltransferase: CCOS191_4282.
- Menaquinone <=> Menaquinol. Menaquinone + H+ + NADH <=> Menaquinol + NAD+ (R02964, EC 1.6.5.2). Catalysed by NAD(P)H dehydrogenase (quinone): CCOS191_2102; NAD(P)H dehydrogenase (quinone): CCOS191_1291.

The pathway described above: Metabolic pathways - Pseudomonas sp. CCOS 191
KEGG pathway psec01100
